PWY-6344, ARGORNPROST-PWY in an organism or community that the file does not name
Subsystem of Generated from BioCyc Pathway/Genome Database (bernardnguyen/RetSynth), a genome-scale metabolic model of an organism or community that the file does not name. It holds 7 reactions and 9 genes.

- L-proline <=> D-proline in the CCO-CYTOSOL. L-Proline racemase (EC 5.1.1.4), encoded by G-9587.
- H+ + D-proline + NADH <=> 5-aminopentanoate + NAD+ in the CCO-CYTOSOL. PRDABST-RXN (EC 1.21.4.-), encoded by G-320 and G-88.
- L-ornithine <=> D-ornithine in the CCO-CYTOSOL. L-Ornithine racemase (EC 5.1.1.12), encoded by G-11574.
- D-ornithine <=> (2R,4S)-2, 4-diaminopentanoate in the CCO-CYTOSOL. D-Ornithine 4,5-aminomutase (EC 5.4.3.5), encoded by G-9593 and G-9592.
- (2R,4S)-2, 4-diaminopentanoate + NAD+ + H2O <=> 2-amino-4-oxopentanoate + ammonium + NADH + H+ in the CCO-CYTOSOL. 24-DIAMINOPENTANOATE-DEHYDROGENASE-RXN-24DINH2-PENTANOATE/NAD/WATER//CPD-299/AMMONIUM/NADH/PROTON.59. (EC 1.4.1.12), encoded by G-11571.
- (2R,4S)-2, 4-diaminopentanoate + NADP+ + H2O <=> 2-amino-4-oxopentanoate + ammonium + NADPH + H+ in the CCO-CYTOSOL. 24-DIAMINOPENTANOATE-DEHYDROGENASE-RXN-24DINH2-PENTANOATE/NADP/WATER//CPD-299/AMMONIUM/NADPH/PROTON.61. (EC 1.4.1.12), encoded by G-11571.
- 2-amino-4-oxopentanoate + CoA <=> D-alanine + acetyl-CoA in the CCO-CYTOSOL. AKPTHIOL-RXN, encoded by G-11573 and G-11572.

Genes: G-11571, G-9593, G-9592, G-9587, G-11574, G-320, G-88, G-11573, G-11572